One subsystem of 53436.3 (emmamglass/PATHGENN), a genome-scale metabolic model of Treponema pallidum subsp. endemicum: 5 reactions and 3 genes.
The model file names no subsystems; reactions are grouped by the subsystem or pathway that their identifiers have in BiGG, VMH, KEGG or MetaCyc, so a group may be only a fragment of its pathway.
Identifiers like ped:ING2D1G_0962 are KEGG genes, often of other species, which seem to stand in for this genome's matching genes.

1. Gtp 8,9-Hydrolase, EC 3.5.4.16
   H2O + GTP -> Formamidopyrimidine nucleoside triphosphate + H+  (cytosol)
   Genes: ped:ING2D1G_0962 or wsu:WS2117

2. Formamidopyrimidine Nucleoside Triphosphate Amidohydrolase, EC 3.5.4.16
   H2O + Formamidopyrimidine nucleoside triphosphate <-> Formate + 2,5-Diaminopyrimidine nucleoside triphosphate + H+  (cytosol)
   Genes: ped:ING2D1G_0962 or wsu:WS2117

3. 2,5-Diaminopyrimidine Nucleoside Triphosphate Mutase, EC 3.5.4.16
   2,5-Diaminopyrimidine nucleoside triphosphate <-> 2,5-Diamino-6-(5'-triphosphoryl-3',4'-trihydroxy-2'-oxopentyl)- amino-4-oxopyrimidine  (cytosol)
   Genes: ped:ING2D1G_0962 or wsu:WS2117

4. 2-Amino-4-Hydroxy-6-(Erythro-1,2,3-Trihydroxypropyl) Dihydropteridine Triphosphate Hydrolase, EC 3.5.4.16
   2,5-Diamino-6-(5'-triphosphoryl-3',4'-trihydroxy-2'-oxopentyl)- amino-4-oxopyrimidine -> 7,8-Dihydroneopterin 3'-triphosphate + H2O  (cytosol)
   Genes: ped:ING2D1G_0962 or wsu:WS2117

5. 7,8-dihydrofolate synthetase, EC 6.3.2.12, 6.3.2.17
   Dihydropteroate + ATP + L-Glutamate -> Dihydrofolate + ADP + Phosphate + H+  (cytosol)
   Genes: tpa:TP_0340

Subsystem: Folate biosynthesis